Transport, Outer Membrane in an organism or community that the file does not name
Subsystem of GCF_022693625.1 (pascalaldo/bigg_models_data), a genome-scale metabolic model of an organism or community that the file does not name. It holds 13 reactions.
The model file names no subsystems; reactions are grouped by the subsystem or pathway that their identifiers have in BiGG, VMH, KEGG or MetaCyc, so a group may be only a fragment of its pathway.

1. Co transport via diffusion (extracellular to periplasm)
   Carbon monoxide [extracellular space] <=> Carbon monoxide [periplasm]
   Genes: none (spontaneous)

Boundary reactions, extracellular space, both ways: (2R,4S)-2-methyl-2,3,3,4-tetrahydroxytetrahydrofuran; Beta alanylL alanine; Beta alanyl beta alanine; Beta alanylL glycine; Beta alanylL leucine; Beta Alaninamide; L-Carnosine; Guanine.

Boundary reactions, periplasm, both ways: Flavin adenine dinucleotide oxidized; FMN C17H19N4O9P; 3 hydroxydecanoic acid; 3 Hydroxy 4Z decenic acid.